Fructose and mannose metabolism in Saccharomyces cerevisiae S288C
Subsystem of iFF708 (Sophlechim/Modelagem-in-silico-de-plataformas-microbianas-em-escala-gen-mica), a genome-scale metabolic model of Saccharomyces cerevisiae S288C. It holds 7 reactions and 6 genes.

- D-mannose 6-phosphate_C6H13O9P ⇌ D-mannose 1-phosphate_C6H13O9P in the cytosol. Phosphomannomutase (EC 5.4.2.8), encoded by SEC53.
- GTP_C10H16N5O14P3 + D-mannose 1-phosphate_C6H13O9P → diphosphate_H4O7P2 + GDP-mannose_C16H25N5O16P2 in the cytosol. Mannose-1-phosphate guanyltransferase (EC 2.7.7.13), encoded by PSA1.
- D-fructose 1-phosphate_C6H13O9P + ATP_C10H16N5O13P3 → ADP_C10H15N5O10P2 + beta-D-fructofuranose 1,6-bisphosphate_C6H14O12P2 in the cytosol. 1-phosphofructokinase (fructose 1-phosphate kinase) (EC 2.7.1.56), no gene assigned.
- D-mannose 6-phosphate_C6H13O9P ⇌ beta-D-fructofuranose 6-phosphate_C6H13O9P in the cytosol. Mannose-6-phosphate isomerase (EC 5.3.1.8), encoded by PMI40.
- ATP_C10H16N5O13P3 + beta-D-fructofuranose 6-phosphate_C6H13O9P → D-fructose 2,6-bisphosphate_C6H14O12P2 + ADP_C10H15N5O10P2 in the cytosol. 6-phosphofructo-2-kinase 2 (EC 2.7.1.105), encoded by PFK27.
- D-fructose 2,6-bisphosphate_C6H14O12P2 → phosphate_H3O4P + beta-D-fructofuranose 6-phosphate_C6H13O9P in the cytosol. Fructose-2,6-bisphosphatase (EC 3.1.3.46), encoded by FBP26.
- ATP_C10H16N5O13P3 + beta-D-fructofuranose 6-phosphate_C6H13O9P → D-fructose 2,6-bisphosphate_C6H14O12P2 + ADP_C10H15N5O10P2 in the cytosol. 6-phosphofructo-2-kinase 1 (EC 2.7.1.105), encoded by PFK26.

Genes: PSA1, FBP26, SEC53, PMI40, PFK27, PFK26